One subsystem of Generated by homology with MetaCyc database (JunGeng/Microbiota-D3), a genome-scale metabolic model of Blautia obeum ATCC 29174: 3 reactions and 5 genes.

reaction | equation | compartment | EC | gene rule | PMID
glucokinase;alpha-D-glucopyranose 6-kinase;ATP:D-glucose 6-phosphotransferase;hexokinase | ATP + D-Glucose -> ADP + D-glucose-6-phosphate + H+ | system | 2.7.1.1, 2.7.1.2 | WP_005426779.1 or NQ503_RS14165 or NQ503_RS04020 | -
phosphoglucomutase;alpha-phosphoglucomutase | alpha-D-glucopyranose 1-phosphate <-> D-glucose-6-phosphate | system | 5.4.2.2 | NQ503_RS12345 | -
phosphohexose isomerase;phosphoglucose isomerase;glucose-6-phosphate isomerase;Glucose-6-phosphate isomerase;glucose 6-phosphate isomerase | D-glucose-6-phosphate <-> beta-D-fructofuranose 6-phosphate | system | 5.3.1.9 | NQ503_RS16345 | -

Subsystem: sucrose biosynthesis II